L-methionine biosynthesis I in an organism or community that the file does not name
Subsystem of GCA_003315195.1 (dienerlab/2026_strain_course), a genome-scale metabolic model of an organism or community that the file does not name. It holds 19 reactions and 7 genes.

1. Succinyl-CoA:L-homoserine O-succinyltransferase (rxn01304_c0), EC 2.3.1.46
   Succinyl-CoA + L-Homoserine => CoA + O-Succinyl-L-homoserine  (cytosol)
   Genes: QNRV01000030_1_6
   KEGG R01777; MetaNetX MNXR100741

2. O-Succinyl-L-homoserine succinate-lyase (adding cysteine) (rxn01816_c0), EC 2.5.1.48
   H+ + Succinate + Cystathionine <=> L-Cysteine + O-Succinyl-L-homoserine  (cytosol)
   Genes: QNRV01000008_1_48 or QNRV01000009_1_59
   KEGG R02508; MetaNetX MNXR107552

3. L-Cysteine hydrogen-sulfide-lyase (deaminating; pyruvate-forming) (rxn00566_c0), EC 4.4.1.1, 4.4.1.28
   H2O + L-Cysteine => H+ + NH3 + Pyruvate + H2S  (cytosol)
   Genes: QNRV01000001_1_155 or QNRV01000001_1_31 or QNRV01000002_1_1 or QNRV01000008_1_47 or QNRV01000008_1_48 or QNRV01000009_1_59
   KEGG R00782; MetaNetX MNXR96994

4. L-Cystine L-Cysteine-lyase (deaminating) (rxn01735_c0), EC 4.4.1.1, 4.4.1.28
   H2O + L-Cystine <=> NH3 + Pyruvate + Thiocysteine  (cytosol)
   Genes: QNRV01000001_1_155 or QNRV01000001_1_31 or QNRV01000002_1_1 or QNRV01000008_1_47 or QNRV01000008_1_48 or QNRV01000009_1_59
   KEGG R02408; MetaNetX MNXR96943

5. O4-succinyl-L-homoserine:hydrogen sulfide S-(3-amino-3-carboxypropyl)transferase (rxn05957_c0), EC 2.5.1.48
   H2S + O-Succinyl-L-homoserine <=> Homocysteine + Succinate  (cytosol)
   Genes: QNRV01000008_1_48 or QNRV01000009_1_59
   KEGG R01288; MetaNetX MNXR104382

6. O4-succinyl-L-homoserine:L-selenocysteine Se-(3-amino-3-carboxypropyl)transferase (rxn03383_c0), EC 2.5.1.48
   Selenocysteine + O-Succinylhomoserine <=> H+ + Succinate + Selenocystathionine  (cytosol)
   Genes: QNRV01000008_1_48 or QNRV01000009_1_59

7. O-Succinyl-L-homoserine succinate-lyase (adding cysteine) (rxn15395_c0), EC 2.5.1.48
   L-Cysteine + O-Succinyl-L-homoserine <=> H+ + Succinate + (2R)-2-azaniumyl-4-{[(2R)-2-azaniumyl-2-carboxylatoethyl]sulfanyl}butanoate  (cytosol)
   Genes: QNRV01000008_1_48 or QNRV01000009_1_59

8. L-cystathionine L-homocysteine-lyase (deaminating; pyruvate-forming) (rxn15166_c0), EC 4.4.1.13
   H2O + (2R)-2-azaniumyl-4-{[(2R)-2-azaniumyl-2-carboxylatoethyl]sulfanyl}butanoate => NH3 + Homocysteine + Pyruvate  (cytosol)
   Genes: QNRV01000001_1_31 or QNRV01000008_1_47 or QNRV01000008_1_48 or QNRV01000009_1_59

9. 5-Methyltetrahydropteroyltri-L-glutamate:L-homocysteine S-methyltransferase (rxn03052_c0), EC 2.1.1.14
   Homocysteine + 5-Methyltetrahydropteroyltri-L-glutamate => L-Methionine + Tetrahydropteroyltri-L-glutamate  (cytosol)
   KEGG R04405; MetaNetX MNXR101555

10. 5-methyltetrahydropteroyltri-L-glutamate:L-selenohomocysteine Se-methyltransferase (rxn16206_c0), EC 2.1.1.14
   5-Methyltetrahydropteroyltri-L-glutamate + Selenohomocysteine <=> Tetrahydropteroyltri-L-glutamate + Selenomethionine  (cytosol)

11. Selenocystathionine L-homocysteine-lyase (deaminating) (rxn03379_c0), EC 4.4.1.13
   H2O + Selenocystathionine => NH3 + Pyruvate + Selenohomocysteine  (cytosol)
   Genes: QNRV01000001_1_31 or QNRV01000008_1_47 or QNRV01000008_1_48 or QNRV01000009_1_59
   KEGG R04941; MetaNetX MNXR104316

12. O-Acetylhomoserine succinate-lyase (adding cysteine) (rxn03382_c0), EC 2.5.1.48
   Selenocysteine + O-Acetylhomoserine <=> H+ + Acetate + Selenocystathionine  (cytosol)
   Genes: QNRV01000008_1_48 or QNRV01000009_1_59

13. O-Acetyl-L-homoserine succinate-lyase (adding cysteine) (rxn02302_c0), EC 2.5.1.48
   O-Acetyl-L-homoserine + L-Cysteine <=> H+ + Acetate + Cystathionine  (cytosol)
   Genes: QNRV01000008_1_48 or QNRV01000009_1_59

14. Cystathionine L-homocysteine-lyase (deaminating) (rxn00950_c0), EC 4.4.1.13
   H2O + Cystathionine => NH3 + Homocysteine + Pyruvate  (cytosol)
   Genes: QNRV01000001_1_31 or QNRV01000008_1_47 or QNRV01000008_1_48 or QNRV01000009_1_59

15. O-phosphorylhomoserine:selenocysteine Se-(3-amino-3-carboxypropyl)transferase (rxn06820_c0), EC 2.5.1.48
   Selenocysteine + O-Phosphorylhomoserine <=> Phosphate + H+ + Selenocystathionine  (cytosol)
   Genes: QNRV01000008_1_48 or QNRV01000009_1_59
   KEGG R04944; MetaNetX MNXR109239

16. O-succinylhomoserine lyase (methanethiol) (rxn09948_c0), EC 2.5.1.48
   MTTL + O-Succinyl-L-homoserine => H+ + L-Methionine + Succinate  (cytosol)
   Genes: QNRV01000008_1_48 or QNRV01000009_1_59

17. S-Alkyl-L-cysteine alkylthiol-lyase (deaminating) (rxn06282_c0), EC 4.4.1.13
   H2O + H+ + S-Alkyl-L-cysteine => NH3 + Pyruvate + Alkyl thiol  (cytosol)
   Genes: QNRV01000001_1_31 or QNRV01000008_1_47 or QNRV01000008_1_48 or QNRV01000009_1_59
   KEGG R02953; MetaNetX MNXR107849

18. RS-CH2-CH(NH3+)COO- thiol-lyase (deaminating) (rxn06404_c0), EC 4.4.1.13
   H2O + H+ + S-Aryl-L-cysteine => NH3 + Pyruvate + RSH  (cytosol)
   Genes: QNRV01000001_1_31 or QNRV01000008_1_47 or QNRV01000008_1_48 or QNRV01000009_1_59
   KEGG R03528; MetaNetX MNXR108231

19. O-phosphorylhomoserine:selenocysteine Se-(3-amino-3-carboxypropyl)transferase (rxn15500_c0), EC 2.5.1.48
   O-Phospho-L-homoserine + Selenocysteine => Phosphate + Selenocystathionine  (cytosol)
   Genes: QNRV01000008_1_48 or QNRV01000009_1_59